Lactobacillus malefermentans DSM 5705 = KCTC 3548 (Tjmoutinho/Lactobacillus): Lysine biosynthesis
Organism: Secundilactobacillus malefermentans DSM 5705 = KCTC 3548
7 reactions and 4 genes.
The model file names no subsystems; reactions are grouped by the subsystem or pathway that their identifiers have in BiGG, VMH, KEGG or MetaCyc, so a group may be only a fragment of its pathway.

1. N6-Acetyl-LL-2,6-diaminoheptanedioate amidohydrolase (rxn01972_c), EC 3.5.1.47
   H2O + N-acetyl-LL-2,6-diaminopimelate ⇌ Acetate + LL-2,6-Diaminopimelate  (cytosol)
   Genes: 1122149_._3_._peg_._947

2. LL-2,6-Diaminoheptanedioate 2-epimerase (rxn01974_c), EC 5.1.1.7
   LL-2,6-Diaminopimelate ⇌ meso-2,6-Diaminopimelate  (cytosol)
   Genes: 1122149_._3_._peg_._950

3. meso-2,6-diaminoheptanedioate carboxy-lyase (L-lysine-forming) (rxn00313_c), EC 4.1.1.20
   H+ + meso-2,6-Diaminopimelate ⇌ CO2 + L-Lysine  (cytosol)
   Genes: 1122149_._3_._peg_._378

4. UDP-N-acetylmuramoyl-L-alanyl-D-glutamate:(L)-meso-2,6-diaminoheptanedioate gamma-ligase (ADP-forming) (rxn02011_c), EC 6.3.2.13
   ATP + meso-2,6-Diaminopimelate + UDP-N-acetylmuramoyl-L-alanyl-D-glutamate → ADP + Phosphate + H+ + UDP-N-acetylmuramoyl-L-alanyl-D-gamma-glutamyl-meso-2-6-diaminopimelate  (cytosol)

5. UDP-N-acetylmuramoyl-L-alanyl-D-glutamyl-meso-2,6-diaminoheptanedioate:D-alanyl-D-alanine ligase(ADP-forming) (rxn03164_c), EC 6.3.2.10, 6.3.2.15
   ATP + Ala-Ala + UDP-N-acetylmuramoyl-L-alanyl-D-gamma-glutamyl-meso-2-6-diaminopimelate → ADP + Phosphate + H+ + UDP-N-acetylmuramoyl-L-alanyl-D-glutamyl-6-carboxy-L-lysyl-D-alanyl- D-alanine  (cytosol)

6. rxn03012 (rxn03012_c), EC 3.5.99.-
   L-2-Amino-6-oxopimelate → H2O + H+ + tetrahydrodipicolinate  (cytosol)

7. Acetyl-CoA:L-2,3,4,5-tetrahydrodipicolinate N2-acetyltransferase (rxn03030_c), EC 2.3.1.89
   H2O + Acetyl-CoA + tetrahydrodipicolinate ⇌ CoA + L-2-Acetamido-6-oxopimelate  (cytosol)
   Genes: 1122149_._3_._peg_._948

Genes: 1122149_._3_._peg_._948, 1122149_._3_._peg_._950, 1122149_._3_._peg_._947, 1122149_._3_._peg_._378